Sulfur relay system - Legionella pneumophila subsp. pneumophila Philadelphia 1 (serogroup 1)
KEGG pathway lpn04122
Organism: Legionella pneumophila subsp. pneumophila Philadelphia 1 (serogroup 1) (Prokaryotes > Bacteria > other Gammaproteobacteria > Legionella)
Genes are placed on KEGG's reference pathway by orthology. The organism may not use every step.
Class: Genetic Information Processing > Folding, sorting and degradation

Interactions and regulation (reference wiring, genes placed by orthology)
  iscS activates lpg1569 [moeZR].

Genes
  iscS (lpg1746): cysteine desulfurase NifS [K04487; EC 2.8.1.7]
  lpg1389: tRNA (5 methylaminomethyl-2-thiouridylate) methyltransferase [K00566; EC 2.8.1.13]
  lpg1569: sulfurylase ThiF [K21147; EC 2.7.7.80, 2.7.7.-, 2.8.1.11, 2.8.1.-]
